One subsystem of AGORA2 Bacteroides vulgatus ERR2230128, a genome-scale metabolic model of Bacteroides vulgatus ERR2230128, version 2.01: 140 reactions and 108 genes.

reaction | equation | compartment | EC | gene rule | PMID
Demand for ATP, Cytosolic | ATP + H2O → ADP + H+ + phosphate | cytosol | - | - | -
DNA replication | → DNA replication | cytosol | - | ERR2230128.contigs.RAST.CDS.4005 and unknown genes and (ERR2230128.contigs.RAST.CDS.2491 or ERR2230128.contigs.RAST.CDS.844 or ERR2230128.contigs.RAST.CDS.3535 or ERR2230128.contigs.RAST.CDS.1448 or ERR2230128.contigs.RAST.CDS.270 or ERR2230128.contigs.RAST.CDS.304 or ERR2230128.contigs.RAST.CDS.2437 or ERR2230128.contigs.RAST.CDS.3159 or ERR2230128.contigs.RAST.CDS.646 or ERR2230128.contigs.RAST.CDS.3442 or ERR2230128.contigs.RAST.CDS.2856) and (ERR2230128.contigs.RAST.CDS.892 or ERR2230128.contigs.RAST.CDS.2320 or ERR2230128.contigs.RAST.CDS.2917) and ERR2230128.contigs.RAST.CDS.3988 and ERR2230128.contigs.RAST.CDS.2444 and unknown genes and ERR2230128.contigs.RAST.CDS.463 and ERR2230128.contigs.RAST.CDS.2796 and ERR2230128.contigs.RAST.CDS.4461 and ERR2230128.contigs.RAST.CDS.494 and ERR2230128.contigs.RAST.CDS.801 and ERR2230128.contigs.RAST.CDS.3352 and ERR2230128.contigs.RAST.CDS.1260 and ERR2230128.contigs.RAST.CDS.2730 and ERR2230128.contigs.RAST.CDS.260 and ERR2230128.contigs.RAST.CDS.3994 and unknown gene and ERR2230128.contigs.RAST.CDS.1179 | -
Protein biosynthesis | → Protein biosynthesis | cytosol | - | ERR2230128.contigs.RAST.CDS.2688 and ERR2230128.contigs.RAST.CDS.677 and ERR2230128.contigs.RAST.CDS.2926 and ERR2230128.contigs.RAST.CDS.1905 and ERR2230128.contigs.RAST.CDS.2064 and ERR2230128.contigs.RAST.CDS.1907 and ERR2230128.contigs.RAST.CDS.789 and ERR2230128.contigs.RAST.CDS.266 and ERR2230128.contigs.RAST.CDS.1889 and ERR2230128.contigs.RAST.CDS.2910 and ERR2230128.contigs.RAST.CDS.1000 and ERR2230128.contigs.RAST.CDS.1898 and ERR2230128.contigs.RAST.CDS.1910 and ERR2230128.contigs.RAST.CDS.2983 and ERR2230128.contigs.RAST.CDS.1885 and ERR2230128.contigs.RAST.CDS.1908 and ERR2230128.contigs.RAST.CDS.751 and ERR2230128.contigs.RAST.CDS.1901 and ERR2230128.contigs.RAST.CDS.1930 and ERR2230128.contigs.RAST.CDS.3815 and ERR2230128.contigs.RAST.CDS.1903 and ERR2230128.contigs.RAST.CDS.2143 and unknown genes and ERR2230128.contigs.RAST.CDS.820 and ERR2230128.contigs.RAST.CDS.999 and ERR2230128.contigs.RAST.CDS.2810 and ERR2230128.contigs.RAST.CDS.1896 and ERR2230128.contigs.RAST.CDS.467 and unknown gene and ERR2230128.contigs.RAST.CDS.216 and ERR2230128.contigs.RAST.CDS.3894 and ERR2230128.contigs.RAST.CDS.1909 and ERR2230128.contigs.RAST.CDS.1916 and ERR2230128.contigs.RAST.CDS.1911 and ERR2230128.contigs.RAST.CDS.4079 and ERR2230128.contigs.RAST.CDS.377 and ERR2230128.contigs.RAST.CDS.819 and ERR2230128.contigs.RAST.CDS.1912 and ERR2230128.contigs.RAST.CDS.750 and ERR2230128.contigs.RAST.CDS.1900 and ERR2230128.contigs.RAST.CDS.3896 and ERR2230128.contigs.RAST.CDS.1897 and ERR2230128.contigs.RAST.CDS.3469 and ERR2230128.contigs.RAST.CDS.1906 and ERR2230128.contigs.RAST.CDS.1887 and ERR2230128.contigs.RAST.CDS.2375 and ERR2230128.contigs.RAST.CDS.2808 and ERR2230128.contigs.RAST.CDS.1249 and ERR2230128.contigs.RAST.CDS.1914 and ERR2230128.contigs.RAST.CDS.492 and ERR2230128.contigs.RAST.CDS.1353 and ERR2230128.contigs.RAST.CDS.745 and ERR2230128.contigs.RAST.CDS.1899 and ERR2230128.contigs.RAST.CDS.996 and ERR2230128.contigs.RAST.CDS.1913 and ERR2230128.contigs.RAST.CDS.1979 and ERR2230128.contigs.RAST.CDS.3739 and ERR2230128.contigs.RAST.CDS.1904 and ERR2230128.contigs.RAST.CDS.1921 and unknown gene and ERR2230128.contigs.RAST.CDS.1917 and ERR2230128.contigs.RAST.CDS.1922 and ERR2230128.contigs.RAST.CDS.1888 and ERR2230128.contigs.RAST.CDS.1894 and unknown gene and ERR2230128.contigs.RAST.CDS.1895 and ERR2230128.contigs.RAST.CDS.1902 and ERR2230128.contigs.RAST.CDS.3897 and ERR2230128.contigs.RAST.CDS.4133 and unknown gene and ERR2230128.contigs.RAST.CDS.1569 and ERR2230128.contigs.RAST.CDS.752 and ERR2230128.contigs.RAST.CDS.1923 and ERR2230128.contigs.RAST.CDS.1965 and ERR2230128.contigs.RAST.CDS.2809 and ERR2230128.contigs.RAST.CDS.1890 | -
RNA transcription | → RNA transcription | cytosol | - | ERR2230128.contigs.RAST.CDS.3993 and unknown gene and ERR2230128.contigs.RAST.CDS.1886 and ERR2230128.contigs.RAST.CDS.3019 and ERR2230128.contigs.RAST.CDS.1919 and ERR2230128.contigs.RAST.CDS.4380 and unknown genes and ERR2230128.contigs.RAST.CDS.1920 and ERR2230128.contigs.RAST.CDS.1158 and ERR2230128.contigs.RAST.CDS.2685 and ERR2230128.contigs.RAST.CDS.775 | -
Boundary reactions, cytosol, leaves the system: 4-Hydroxy-benzyl alcohol; 5-deoxyribose; 5-Methylthio-D-ribose.
Boundary reactions, cytosol, both ways: 4,5-dihydroxy-2,3-pentanedione; Produced biomass; Reduced glutathione.
Boundary reactions, extracellular space, both ways: (S)-propane-1,2-diol; meso-2,6-Diaminoheptanedioate; 2-Oxobutanoate; 4-Aminobutanoate; 7-Dehydrochenodeoxycholate; 3alpha,12alpha-Dihydroxy-7-oxo-5beta-cholanate; chenodeoxycholate; protein-linked serine or threonine residue (O-glycosylation site); T antigen (core 1); Tn antigen; Tyr-194 of apo-glycogenin protein (primer for glycogen synthesis); Acetate; N-acetyl-D-galactosamine; N-acetyl-D-glucosamine; N-acetylneuraminate; Adenine; Adenosine; Adenosylcobalamin; L-alanine; Amylopectin, 900 repeat units; amylose (n=300 repeat units, alpha-1,4-glc); L-arabinose; Arabinoxylan; Arabinotriose; Arsenobetaine; benzoate; Benzamide; calcium(2+); Cob(I)alamin; Cob(II)alamin; Cadmium; Cholate; Chloride; Carbon dioxide; Co2+; Core 2; Core 3; Core 4; Core 5; Core 6; Core 7; Core 8; chromate; crotonobetaine; Cu2+; L-cysteine; deoxycholic acid; Dextrin; disialyl-T antigen; F1alpha; Fe2+; Fe3+; Formate; D-Fructose; Fumarate; D-Galactose; galactitol; D-Galacturonate; D-Glucosamine; gamma-butyrobetaine; glycolaldehyde; D-glucose; D-glucuronate; L-glutamate; glycine betaine; Glycerol; glycogen, structure 2 (glycogenin-1,6-{7[1,4-Glc], 4[1,4-Glc]}); glycogen, structure 4 (glycogenin-1,6-{2[1,4-Glc], [1,4-Glc]}); glycogen, structure 5 (glycogenin-2[1,4-Glc]); GlcNAc-alpha-1,4-Core 1; GlcNAc-alpha-1,4-Core 2; Oxidized glutathione; proton; Hydrogen; Water; Hydrogen sulfide; Hg2+; Chicory inulin; Isobutyrate, 2-Methylpropanoate; Isocaproate; Isovalerate, 3-Methylbutanoate; potassium; Kestose (2 fru, 1 glc inulin-type fructo-oligosaccharide); Kestopentaose (4 fru, 1 glc inulin-type fructo-oligosaccharide); Kestotetraose (3 fru, 1 glc inulin-type fructo-oligosaccharide); D-lactate; L-lactate; Lactose; L-leucine; Maltose; maltotriose; D-Mannose; mannotriose (beta-1,4); Melibiose; L-methionine; magnesium; Mn2+; Menaquinone 7; Menaquinone 8; Sodium; Ammonium; O2; Lead; Protoheme; hydrogenphosphate; Propionate; Diphosphate; L-proline; Putrescine; Pyruvate; Raffinose; Riboflavin; L-Rhamnose; sialyl-T antigen; sialyl-Tn antigen; L-serine; sulfate; Spermidine; Stachyose; Succinate; Sucrose; thiosulfate(2-); tetradecanoate (n-C14:0); Urea; L-valine; Xanthine; xanthosine; aldehydo-D-xylose; Xylooligosaccharide, xylotetraose; Zinc.

Subsystem: Exchange/demand reaction